AGORA2 Escherichia coli KTE24: Reactions with no subsystem
Organism: Escherichia coli KTE24
41 reactions and 19 genes.

1. ATP synthase (four protons for one ATP), periplasmatic
   ADP [cytosol] + 4 proton [periplasm] + hydrogenphosphate [cytosol] → ATP [cytosol] + Water [cytosol] + 3 proton [cytosol]

2. cytochrome oxidase bd (ubiquinol-8: 2 protons), periplasmatic
   2 proton [cytosol] + 0.5 O2 [cytosol] + Ubiquinol-8 [cytosol] → Water [cytosol] + 2 proton [periplasm] + Ubiquinone-8 [cytosol]

3. formate dehydrogenase (quinone-8: 2 protons), periplasmatic
   Formate [cytosol] + 3 proton [cytosol] + Ubiquinone-8 [cytosol] → Carbon dioxide [cytosol] + 2 proton [periplasm] + Ubiquinol-8 [cytosol]

4. FMNH2-dependent monooxygenase, EC 1.14.14.5
   Reduced FMN + Isethionic acid + O2 → FMN + glycolaldehyde + Water + proton + Sulfite  (cytosol)
   Genes: WEG_RS09465 or WP_000055979.1

5. FMNH2-dependent monooxygenase (methanesulfonate), EC 1.14.14.34, 1.14.14.5, 1.14.14.
   Reduced FMN + methanesulfonate + O2 → formaldehyde + FMN + Water + proton + Sulfite  (cytosol)
   Genes: WP_000055979.1 or WEG_RS09465

6. FMNH2-dependent monooxygenase (ethanesulfonate)
   ethanesulfonate + Reduced FMN + O2 → Acetaldehyde + FMN + Water + proton + Sulfite  (cytosol)
   Genes: WEG_RS09465 or WP_000055979.1

7. FMNH2-dependent monooxygenase (butanesulfonate), EC 1.14.14.5
   butanesulfonate + Reduced FMN + O2 → Butanal + FMN + Water + proton + Sulfite  (cytosol)
   Genes: WEG_RS09465 or WP_000055979.1

8. FMN-dependent monooxygenase (hexanesulfonate)
   Reduced FMN + hexanesulfonate + O2 → FMN + Water + proton + hexanal + Sulfite  (cytosol)
   Genes: WEG_RS09465 or WP_000055979.1

9. FMNH2-dependent monooxygenase (sulfoacetate)
   Reduced FMN + O2 + sulfoacetate → FMN + glyoxylate + Water + proton + Sulfite  (cytosol)
   Genes: WEG_RS09465 or WP_000055979.1

10. Fe2 NAD oxidoreductase
   2 Fe2+ + proton + Nicotinamide adenine dinucleotide ⇌ 2 Fe3+ + Nicotinamide adenine dinucleotide - reduced  (cytosol)
   Genes: WEG_RS13550

11. bio1
   0.0030965 10-Formyltetrahydrofolate + 0.0030965 2-Demethylmenaquinone 8 + 0.0030965 5-Methyltetrahydrofolate + 0.0030965 acyl carrier protein + 0.025011 Peptidoglycan polymer (n subunits) + 0.0030965 Adenosylcobalamin + 0.42793 L-alanine + 0.0030965 S-Adenosyl-L-methionine + 0.2467 L-arginine + 0.20083 L-asparagine + 0.20083 L-aspartate + 40.1102 ATP + 0.0030965 calcium(2+) + 0.0030965 Chloride + 0.010648 cardiolipin (tetraoctadecanoyl, n-C18:0) + 0.010648 cardiolipin (14-methyl-hexadecanoyl, anteiso-C17) + 0.010648 cardiolipin (15-methyl-hexadecanoyl, iso-C17) + 0.0030965 Coenzyme A + 0.0030965 Co2+ + 0.025011 core oligosaccharide lipid A + 0.084104 CTP + 0.0030965 Cu2+ + 0.076147 L-cysteine + 0.015668 dATP + 0.016373 dCTP + 0.016373 dGTP + DNA replication + 0.02504 dTDP-L-rhamnose + 0.015668 dTTP + 0.0030965 Flavin adenine dinucleotide oxidized + 0.0030965 Fe2+ + 0.0030965 Fe3+ + 0.21909 L-glutamine + 0.21909 L-glutamate + 0.50987 Glycine + 0.0030965 Reduced glutathione + 0.13541 GTP + 35.5403 Water + 0.079264 L-histidine + 0.2418 L-isoleucine + 0.0030965 potassium + 0.02504 KDO(2)-lipid IV(A) with laurate + 0.37539 L-leucine + 0.28544 L-lysine + 0.1278 L-methionine + 0.0030965 magnesium + 0.0030965 Mn2+ + 0.0030965 Menaquinone 8 + 0.0030965 Nicotinamide adenine dinucleotide + 0.0030965 Nicotinamide adenine dinucleotide phosphate + 0.010648 phosphatidylethanolamine (dioctadecanoyl, n-C18:0) + 0.010648 Phosphatidylethanolamine (14-methyl-hexadecanoyl, anteiso-C17) + 0.010648 Phosphatidylethanolamine (15-methyl-hexadecanoyl, iso-C17) + 0.010648 Phosphatidylglycerol (dioctadecanoyl, n-C18:0) + 0.010648 Phosphatidylglycerol (14-methyl-hexadecanoyl, anteiso-C17) + 0.010648 Phosphatidylglycerol (15-methyl-hexadecanoyl, iso-C17) + 0.15452 L-phenylalanine + 0.0030965 Protoheme + 0.18435 L-proline + Protein biosynthesis + 0.0030965 Putrescine + 0.0030965 Pyridoxal 5-phosphate + 0.0030965 Ubiquinone-8 + 0.0030965 Riboflavin + RNA transcription + 0.17946 L-serine + 0.0030965 Siroheme + 0.0030965 sulfate + 0.0030965 Spermidine + 0.0030965 5,6,7,8-Tetrahydrofolate + 0.0030965 Thiamine diphosphate + 0.21107 L-threonine + 0.047202 L-tryptophan + 0.12068 L-tyrosine + 0.025011 Undecaprenyl diphosphate + 0.090832 UTP + 0.35223 L-valine + 0.0030965 Zinc → 0.025011 Peptidoglycan polymer (n-1 subunits) + 40 ADP + 0.0030965 apoprotein + Produced biomass + 0.0030965 Cobinamide + 0.0030965 5,6-Dimethylbenzimidazole + 40 proton + 39.9969 hydrogenphosphate + 0.4846 Diphosphate  (cytosol)

12. flavin reductase (NAD), EC 1.5.1.36, 1.5.1.41
   proton + Nicotinamide adenine dinucleotide - reduced + Riboflavin → Nicotinamide adenine dinucleotide + Reduced riboflavin  (cytosol)
   Genes: WEG_RS12345

13. frdo, EC 1.18.1.2
   Reduced ferredoxin + Nicotinamide adenine dinucleotide phosphate → Oxidized ferredoxin + proton + Nicotinamide adenine dinucleotide phosphate - reduced  (cytosol)
   Genes: WP_000796327.1 or WP_001571535.1 or WEG_RS22000

14. hydrogen:ferredoxin oxidoreductase, EC 1.12.7.2
   Reduced ferredoxin → Oxidized ferredoxin + Hydrogen  (cytosol)

15. hydrogenase (ubiquinone-8: 2 protons), periplasmatic
   Hydrogen [cytosol] + 2 proton [cytosol] + Ubiquinone-8 [cytosol] → 2 proton [periplasm] + Ubiquinol-8 [cytosol]

16. Hydrogenase (menaquinone8: 2 protons), periplasmatic
   Hydrogen [cytosol] + 2 proton [cytosol] + Menaquinone 8 [cytosol] → 2 proton [periplasm] + Menaquinol 8 [cytosol]

17. Cytochrome oxidase, proton pump (Menaquinol), periplasmatic
   4 proton [cytosol] + Menaquinol 8 [cytosol] + 0.5 O2 [cytosol] → Water [cytosol] + 4 proton [periplasm] + Menaquinone 8 [cytosol]

18. NADH dehydrogenase (menaquinone-8 & 0 protons), EC 1.6.5.3
   proton + Menaquinone 8 + Nicotinamide adenine dinucleotide - reduced → Menaquinol 8 + Nicotinamide adenine dinucleotide  (cytosol)
   Genes: WEG_RS10495 or WP_000211045.1

19. cytochrome oxidase bd (menaquinol-8: 2 protons), periplasmatic
   2 proton [cytosol] + Menaquinol 8 [cytosol] + 0.5 O2 [cytosol] → Water [cytosol] + 2 proton [periplasm] + Menaquinone 8 [cytosol]

20. Dimethyl sulfoxide reductase (Menaquinol 8), EC 1.8.5.3
   Dimethyl sulfoxide + Menaquinol 8 → Dimethyl sulfide + Water + Menaquinone 8  (cytosol)
   Genes: WEG_RS09240 and WEG_RS09245 and WEG_RS09250

21. Dimethyl sulfoxide reductase (Menaquinol), periplasmatic
   Dimethyl sulfoxide [periplasm] + Menaquinol 8 [cytosol] → Dimethyl sulfide [periplasm] + Water [periplasm] + Menaquinone 8 [cytosol]

22. Ammonia-forming cytochrome c nitrite reductase, periplasmic (Menaquinol), periplasmatic
   2 proton [periplasm] + 3 Menaquinol 8 [cytosol] + Nitrite [periplasm] → 2 Water [periplasm] + 3 Menaquinone 8 [cytosol] + Ammonium [periplasm]

23. Nitrate reductase (Menaquinol-8), periplasmatic
   2 proton [cytosol] + Menaquinol 8 [cytosol] + Nitrate [cytosol] → Water [cytosol] + 2 proton [periplasm] + Menaquinone 8 [cytosol] + Nitrite [cytosol]

24. nitrite Reductase (NADH), EC 1.7.1.15
   5 proton + 3 Nicotinamide adenine dinucleotide - reduced + Nitrite → 2 Water + 3 Nicotinamide adenine dinucleotide + Ammonium  (cytosol)
   Genes: 1169343.3.4202_50.peg

25. Nitrite reductase (NADP), EC 1.7.1.4
   5 proton + 3 Nicotinamide adenine dinucleotide phosphate - reduced + Nitrite → 2 Water + 3 Nicotinamide adenine dinucleotide phosphate + Ammonium  (cytosol)
   Genes: 1169343.3.4202_50.peg

26. Cytochrome c nitrite reductase, EC 1.7.2.2
   6 Ferricytochrome c + 2 Water + Ammonium ⇌ 6 Ferrocytochrome C + 8 proton + Nitrite  (cytosol)
   Genes: WEG_RS21155

27. Respiratory nitrate reductase, periplasmic (Menaquinol), periplasmatic
   Menaquinol 8 [cytosol] + Nitrate [periplasm] → Water [periplasm] + Menaquinone 8 [cytosol] + Nitrite [periplasm]

28. Ammonia-forming cytochrome c nitrite reductase, periplasmic (Ubiquinol), periplasmatic
   2 proton [periplasm] + Nitrite [periplasm] + 3 Ubiquinol-8 [cytosol] → 2 Water [periplasm] + Ammonium [periplasm] + 3 Ubiquinone-8 [cytosol]

29. Trimethylamine N-oxide reductase (menaquinol 8), EC 1.6.6.9
   proton + Menaquinol 8 + Trimethylamine N-oxide → Water + Menaquinone 8 + trimethylamine  (cytosol)
   Genes: WEG_RS09250 and WEG_RS09245 and WEG_RS09240

30. Trimethylamine N-oxide reductase menaquinol 8 (extracellular) irreversible, periplasmatic
   proton [periplasm] + Menaquinol 8 [cytosol] + Trimethylamine N-oxide [periplasm] → Water [periplasm] + Menaquinone 8 [cytosol] + trimethylamine [periplasm]

31. Trimethylamine N-oxide reductase demethylmenaquinol 8 (extracellular), periplasmatic
   2-Demethylmenaquinol 8 [cytosol] + proton [periplasm] + Trimethylamine N-oxide [periplasm] ⇌ 2-Demethylmenaquinone 8 [cytosol] + Water [periplasm] + trimethylamine [periplasm]

32. Hydrogenase (Demethylmenaquinone-8: 2 protons), EC 1.12.99.6
   2-Demethylmenaquinone 8 + Hydrogen → 2-Demethylmenaquinol 8  (cytosol)
   Genes: (WEG_RS09650 or WEG_RS04635) and (WEG_RS04620 or WEG_RS09645)

33. Dimethyl sulfoxide reductase (Demethylmenaquinol 8), EC 1.8.5.3
   2-Demethylmenaquinol 8 + Dimethyl sulfoxide → 2-Demethylmenaquinone 8 + Dimethyl sulfide + Water  (cytosol)
   Genes: WEG_RS09240 and WEG_RS09250 and WEG_RS09245

34. NADH dehydrogenase (demethylmenaquinone-8 & 0 protons), EC 1.6.5.3
   2-Demethylmenaquinone 8 + proton + Nicotinamide adenine dinucleotide - reduced → 2-Demethylmenaquinol 8 + Nicotinamide adenine dinucleotide  (cytosol)
   Genes: WP_000211045.1 or WEG_RS10495

35. Dimethyl sulfoxide reductase (2-demethylmenaquinone), periplasmatic
   2-Demethylmenaquinol 8 [cytosol] + Dimethyl sulfoxide [periplasm] → 2-Demethylmenaquinone 8 [cytosol] + Dimethyl sulfide [periplasm] + Water [periplasm]

36. Trimethylamine N-oxide reductase (demethylmenaquinol 8), EC 1.6.6.9
   2-Demethylmenaquinol 8 + proton + Trimethylamine N-oxide → 2-Demethylmenaquinone 8 + Water + trimethylamine  (cytosol)
   Genes: WEG_RS09240 and WEG_RS09245 and WEG_RS09250

37. NADH dehydrogenase (ubiquinone-8 ), EC 1.6.5.3
   proton + Nicotinamide adenine dinucleotide - reduced + Ubiquinone-8 → Nicotinamide adenine dinucleotide + Ubiquinol-8  (cytosol)
   Genes: WP_000211045.1 or WEG_RS10495

38. NADH dehydrogenase (ubiquinone-8 & 3.5 protons), periplasmatic
   4.5 proton [cytosol] + Nicotinamide adenine dinucleotide - reduced [cytosol] + Ubiquinone-8 [cytosol] → 3.5 proton [periplasm] + Nicotinamide adenine dinucleotide [cytosol] + Ubiquinol-8 [cytosol]

39. Nitrate reductase (Ubiquinol-8), periplasmatic
   2 proton [cytosol] + Nitrate [cytosol] + Ubiquinol-8 [cytosol] → Water [cytosol] + 2 proton [periplasm] + Nitrite [cytosol] + Ubiquinone-8 [cytosol]

40. Respiratory nitrate reductase, periplasmic (Ubiquinol), periplasmatic
   Nitrate [periplasm] + Ubiquinol-8 [cytosol] → Water [periplasm] + Nitrite [periplasm] + Ubiquinone-8 [cytosol]

41. sn-glycerol 3-phosphate:quinone oxidoreductase
   Glycerol 3-phosphate + Chinone ⇌ Dihydroxyacetone phosphate + Hydroquinone  (cytosol)
   Genes: WP_016234969.1